One subsystem of ectocyc_23_juillet_correct_with_REVERSE (sthiele/pyasp), a genome-scale metabolic model of an organism or community that the file does not name: 3 reactions.
The model file names no subsystems; reactions are grouped by the subsystem or pathway that their identifiers have in BiGG, VMH, KEGG or MetaCyc, so a group may be only a fragment of its pathway.

- pyruvate: C3H3O3 + NADH: C21H27N7O14P2 + H+: H → (R)-lactate: C3H5O3 + NAD+: C21H26N7O14P2 in the CCO-CYTOSOL. (R)-Lactate:NAD+ oxidoreductase, no gene assigned.
- L-glutamate: C5H8NO4 + H2O: H2O + NAD+: C21H26N7O14P2 → 2-oxoglutarate: C5H4O5 + ammonia: H3N + NADH: C21H27N7O14P2 + 2 H+: H in the CCO-CYTOSOL. L-Glutamate:NAD+ oxidoreductase (deaminating), no gene assigned.
- 2-oxoglutarate: C5H4O5 + L-alanine: C3H7NO2 ⇌ L-glutamate: C5H8NO4 + pyruvate: C3H3O3 in the CCO-CYTOSOL. L-Alanine:2-oxoglutarate aminotransferase, no gene assigned.

Subsystem: L-alanine degradation II (to D-lactate)